glycine cleavage in an organism or community that the file does not name
Subsystem of GCF_000154205.1_ASM15420v1_genomic (zimmmermann-kogadeeva-group/GEMsembler), a genome-scale metabolic model of an organism or community that the file does not name. It holds 10 reactions and 3 genes.

1. pyruvate:NAD+ 2-oxidoreductase (CoA-acetylating), EC 1.8.1.4, 1.6.4.3
   Pyruvate + NAD + CoA -> CO2 + NADH + Acetyl-CoA  (cytosol)
   Genes: NZ_DS362235.1_36051_37400

2. glycine synthase, EC 1.4.4.2
   NAD + Glycine + Tetrahydrofolate -> CO2 + NADH + NH3 + 5-10-Methylenetetrahydrofolate  (cytosol)
   Genes: NZ_DS362244.1_179315_176484 or NZ_DS362235.1_36051_37400 or NZ_DS362241.1_138095_137010

3. Dihydrolipoamide:NAD+ oxidoreductase, EC 1.8.1.4, 1.6.4.3
   NAD + Dihydrolipoamide <-> H+ + NADH + Lipoamide  (cytosol)
   Genes: NZ_DS362235.1_36051_37400

4. 2-oxoadipate dehydrogenase complex, EC 1.8.1.4, 1.6.4.3
   H+ + NAD + CoA + 2-Oxoadipate -> CO2 + NADH + Glutaryl-CoA  (cytosol)
   Genes: NZ_DS362235.1_36051_37400

5. S-Aminomethyldihydrolipoylprotein:(6S)-tetrahydrofolate aminomethyltransferase (ammonia-forming), EC 2.1.2.10
   H2O + 5-10-Methenyltetrahydrofolate <-> H+ + 5-Formyltetrahydrofolate  (cytosol)
   Genes: NZ_DS362241.1_138095_137010

6. 2-Oxoglutarate dehydrogenase complex, EC 1.8.1.4, 1.6.4.3
   NAD + 2-Oxoglutarate + CoA -> CO2 + NADH + Succinyl-CoA  (cytosol)
   Genes: NZ_DS362235.1_36051_37400

7. enzyme N6-(dihydrolipoyl)lysine:NAD+ oxidoreductase, EC 1.8.1.4, 1.6.4.3
   NAD + Dihydrolipoamide-E <-> H+ + NADH + Enzyme N6-(lipoyl)lysine  (cytosol)
   Genes: NZ_DS362235.1_36051_37400

8. glycine:lipoylprotein oxidoreductase (decarboxylating and acceptor-aminomethylating), EC 1.4.4.2
   H+ + Glycine + Lipoylprotein <-> CO2 + S-Aminomethyldihydrolipoylprotein  (cytosol)
   Genes: NZ_DS362244.1_179315_176484

9. S-aminomethyldihydrolipoylprotein:(6S)-tetrahydrofolate aminomethyltransferase (ammonia-forming), EC 2.1.2.10
   Tetrahydrofolate + S-Aminomethyldihydrolipoylprotein -> NH3 + 5-10-Methylenetetrahydrofolate + Dihydrolipolprotein  (cytosol)
   Genes: NZ_DS362241.1_138095_137010

10. dihydrolipoylprotein:NAD+ oxidoreductase, EC 1.8.1.4, 1.6.4.3
   NAD + Dihydrolipolprotein <-> H+ + NADH + Lipoylprotein  (cytosol)
   Genes: NZ_DS362235.1_36051_37400